One subsystem of AGORA2 Alistipes sp cv1 ERR1022444, a genome-scale metabolic model of Alistipes sp cv1 ERR1022444, version 2.01: 15 reactions and 23 genes.

- N-Acetyl-D-galactosamine 6-phosphate + Water => Acetate + D-galactosamine-6-phosphate in the cytosol. N-acetylgalactosamine-6-phosphate amidohydrolase (EC 3.5.1.25), encoded by Alistipes_sp_cv1_ERR1022444.RAST.CDS.727.
- N,N-diacetylchitobiose + Water <=> 2 N-acetyl-D-glucosamine in the cytosol. Hexosaminidase (EC 3.2.1.52), encoded by Alistipes_sp_cv1_ERR1022444.RAST.CDS.4285. MetaNetX MNXR5635.
- N-acetyl-D-mannosamine 6-phosphate(2-) <=> N-acetyl-D-glucosamine 6-phosphate(2-) in the cytosol. N-acetylmannosamine 6-phosphate epimerase (EC 5.1.3.9), encoded by Alistipes_sp_cv1_ERR1022444.RAST.CDS.2742. MetaNetX MNXR81674.
- N-acetyl-D-glucosamine 6-phosphate(2-) + Water => Acetate + D-Glucosamine 6-phosphate in the cytosol. N-Acetylglucosamine-6-Phosphate Deacetylase (EC 3.5.1.25), encoded by Alistipes_sp_cv1_ERR1022444.RAST.CDS.727. Rhea 22939; KEGG R02059; MetaNetX MNXR95528.
- D-Glucosamine 6-phosphate + Water => D-Fructose 6-phosphate + Ammonium in the cytosol. Glucosamine-6-Phosphate Deaminase (EC 3.5.99.6), encoded by Alistipes_sp_cv1_ERR1022444.RAST.CDS.3816 or Alistipes_sp_cv1_ERR1022444.RAST.CDS.3814 or Alistipes_sp_cv1_ERR1022444.RAST.CDS.1062. Rhea 12175; KEGG R00765; MetaNetX MNXR99905.
- D-Fructose 6-phosphate + L-glutamine => D-Glucosamine 6-phosphate + L-glutamate in the cytosol. Glutamine-Fructose-6-Phosphate Transaminase (EC 2.6.1.16), encoded by Alistipes_sp_cv1_ERR1022444.RAST.CDS.5505. MetaNetX MNXR100107.
- N-Acetyl-D-glucosamine 1-phosphate + proton + UTP => Diphosphate + UDP-N-acetyl-alpha-D-glucosamine(2-) in the cytosol. UDP-N-Acetylglucosamine Diphosphorylase (EC 2.7.7.23), encoded by Alistipes_sp_cv1_ERR1022444.RAST.CDS.1864 and Alistipes_sp_cv1_ERR1022444.RAST.CDS.1864. MetaNetX MNXR105033.
- UDP-N-acetyl-alpha-D-glucosamine(2-) <=> UDP-N-acetyl-D-mannosamine in the cytosol. UDP-N-acetylglucosamine 2-epimerase (EC 5.1.3.14), encoded by Alistipes_sp_cv1_ERR1022444.RAST.CDS.4646 or Alistipes_sp_cv1_ERR1022444.RAST.CDS.1097. MetaNetX MNXR55976.
- Water + 2 Nicotinamide adenine dinucleotide + UDP-N-acetyl-D-mannosamine => 3 proton + 2 Nicotinamide adenine dinucleotide - reduced + UDP-N-acetyl-D-mannosaminouronate in the cytosol. UDP-N-acetyl-D-mannosamine oxidoreductase (EC 1.1.1.336), encoded by Alistipes_sp_cv1_ERR1022444.RAST.CDS.4647. MetaNetX MNXR55975.
- Water + UDP-N-acetyl-alpha-D-glucosamine(2-) <=> N-acetyl-D-mannosamine + proton + UDP in the cytosol. UDP-N-acetyl-D-glucosamine 2-epimerase (Hydrolysis) (EC 3.2.1.183, 5.1.3.14, 5.1.3.7), encoded by Alistipes_sp_cv1_ERR1022444.RAST.CDS.4646 or Alistipes_sp_cv1_ERR1022444.RAST.CDS.1097. KEGG R00414; MetaNetX MNXR105025.
- N-acetyl-D-mannosamine + Water + Phosphoenolpyruvate => N-acetylneuraminate + hydrogenphosphate in the cytosol. N-acetylneuraminate synthase (EC 2.5.1.56, 4.1.3.19), encoded by Alistipes_sp_cv1_ERR1022444.RAST.CDS.3443. MetaNetX MNXR26433.
- N-acetylneuraminate => N-acetyl-D-mannosamine + Pyruvate in the cytosol. N-Acetylneuraminate lyase (EC 4.1.3.3), encoded by Alistipes_sp_cv1_ERR1022444.RAST.CDS.2740. Rhea 23299; KEGG R01811; MetaNetX MNXR95296.
- (R)-3-Hydroxytetradecanoyl-[acyl-carrier protein] + UDP-N-acetyl-alpha-D-glucosamine(2-) <=> acyl carrier protein + UDP-3-O-(3-hydroxytetradecanoyl)-N-acetylglucosamine in the cytosol. UDP-N-acetylglucosamine acyltransferase (EC 2.3.1.129), encoded by (Alistipes_sp_cv1_ERR1022444.RAST.CDS.1635 or Alistipes_sp_cv1_ERR1022444.RAST.CDS.4336 or Alistipes_sp_cv1_ERR1022444.RAST.CDS.1317 or Alistipes_sp_cv1_ERR1022444.RAST.CDS.914) or (Alistipes_sp_cv1_ERR1022444.RAST.CDS.5244 or Alistipes_sp_cv1_ERR1022444.RAST.CDS.5420). MetaNetX MNXR38095.
- Phosphoenolpyruvate + UDP-N-acetyl-alpha-D-glucosamine(2-) <=> hydrogenphosphate + UDP-N-acetyl-3-O-(1-carboxyvinyl)-D-glucosamine in the cytosol. UDP-N-acetylglucosamine 1-carboxyvinyltransferase (EC 2.5.1.7), encoded by Alistipes_sp_cv1_ERR1022444.RAST.CDS.3232 or Alistipes_sp_cv1_ERR1022444.RAST.CDS.4203 or Alistipes_sp_cv1_ERR1022444.RAST.CDS.2013. MetaNetX MNXR55980.
- UDP-D-galactose(2-) => UDP-D-galacto-1,4-furanose in the cytosol. UDPgalactopyranose mutase (EC 5.4.99.9), encoded by Alistipes_sp_cv1_ERR1022444.RAST.CDS.883. MetaNetX MNXR55999.

Genes: Alistipes_sp_cv1_ERR1022444.RAST.CDS.3443, Alistipes_sp_cv1_ERR1022444.RAST.CDS.2740, Alistipes_sp_cv1_ERR1022444.RAST.CDS.727, Alistipes_sp_cv1_ERR1022444.RAST.CDS.4285, Alistipes_sp_cv1_ERR1022444.RAST.CDS.2742, Alistipes_sp_cv1_ERR1022444.RAST.CDS.3816, Alistipes_sp_cv1_ERR1022444.RAST.CDS.3814, Alistipes_sp_cv1_ERR1022444.RAST.CDS.1062, Alistipes_sp_cv1_ERR1022444.RAST.CDS.5505, Alistipes_sp_cv1_ERR1022444.RAST.CDS.4647, Alistipes_sp_cv1_ERR1022444.RAST.CDS.4646, Alistipes_sp_cv1_ERR1022444.RAST.CDS.1097, Alistipes_sp_cv1_ERR1022444.RAST.CDS.1635, Alistipes_sp_cv1_ERR1022444.RAST.CDS.4336, Alistipes_sp_cv1_ERR1022444.RAST.CDS.1317, Alistipes_sp_cv1_ERR1022444.RAST.CDS.914, Alistipes_sp_cv1_ERR1022444.RAST.CDS.5244, Alistipes_sp_cv1_ERR1022444.RAST.CDS.5420, Alistipes_sp_cv1_ERR1022444.RAST.CDS.3232, Alistipes_sp_cv1_ERR1022444.RAST.CDS.4203, Alistipes_sp_cv1_ERR1022444.RAST.CDS.2013, Alistipes_sp_cv1_ERR1022444.RAST.CDS.1864, Alistipes_sp_cv1_ERR1022444.RAST.CDS.883

Subsystem: Aminosugar metabolism